AGORA2 Cutibacterium acnes HL074PA1: Bile acid metabolism
Organism: Cutibacterium acnes HL074PA1
3 reactions and 3 genes.

1. 7alpha,12alpha-dihydroxy-3-oxochol-4-enoate hydro-lyase (DHOCEHL)
   7alpha,12alpha-Dihydroxy-3-oxochol-4-enoate ⇌ H2O + 12alpha-Hydroxy-3-oxochola-4,6-dienoate  (cytosol)
   Genes: WP_002520086.1

2. Glycodeoxycholate hydrolysis by bile salt hydrolase (EC 3.5.1.24) (GDCABSHe)
   Glycodeoxycholic Acid + H2O → deoxycholic acid + Glycine + H+  (extracellular space)
   Genes: WP_002520416.1 or WP_002519882.1

3. Taurodeoxycholate hydrolysis by bile salt hydrolase (EC 3.5.1.24) (TDCABSHe)
   H2O + Taurodeoxycholic acid → deoxycholic acid + Taurine  (extracellular space)
   Genes: WP_002520416.1 or WP_002519882.1

Genes: WP_002520086.1, WP_002520416.1, WP_002519882.1